iCN718 strain model 470.1311: Fatty acid biosynthesis
Organism: Acinetobacter baumannii strain 470.1311
4 reactions and 16 genes.

1. Acetyl-CoA carboxylase (ACCOAC), EC 6.4.1.2
   Acetyl-CoA + ATP C10H12N5O13P3 + Bicarbonate => ADP C10H12N5O10P2 + H+ + Malonyl CoA C24H33N7O19P3S + Phosphate  (cytosol)
   Genes: (ABAYE0614 or ABAYE1537 or ABAYE1538 or ABAYE3153) and (ABAYE1537 or ABAYE2291 or ABAYE2438)

2. Malonyl-CoA-ACP transacylase (MCOATA), EC 2.3.1.-, 2.3.1.0, 2.3.1.39
   Acyl carrier protein + Malonyl CoA C24H33N7O19P3S => CoA + Malonyl-[acyl-carrier protein]  (cytosol)
   Genes: ABAYE2227 or ABAYE2993

3. Acetyl-CoA ACP transacylase (ACOATA), EC 2.3.1.-, 2.3.1.179, 2.3.1.180
   Acyl carrier protein + Acetyl-CoA => Acetyl-ACP + CoA  (cytosol)
   Genes: ABAYE2562

4. PPACO
   Acyl carrier protein + Propanoyl-CoA => CoA + Propanoyl-ACP  (cytosol)
   Genes: ABAYE1514 or ABAYE1706 or ABAYE2246 or (ABAYE2992 and ABAYE3250 and ABAYE2951 and ABAYE2562 and ABAYE1586)

Genes: ABAYE0614, ABAYE1537, ABAYE1538, ABAYE3153, ABAYE2291, ABAYE2438, ABAYE2227, ABAYE2993, ABAYE2562, ABAYE1514, ABAYE1706, ABAYE2246, ABAYE2992, ABAYE3250, ABAYE2951, ABAYE1586